One subsystem of L_lactis_3A (DriesClose/Validation-PaRMMoSaHN), a genome-scale metabolic model of an organism or community that the file does not name: 3 reactions and 5 genes.

1. 1-Deoxy-D-xylulose-5-phosphate pyruvate-lyase (carboxylating), EC 2.2.1.7, 4.1.3.37
   H+ + Pyruvate + Glyceraldehyde3-phosphate -> CO2 + 1-deoxy-D-xylulose5-phosphate  (cytosol)
   Genes: EABAIN_07625 or EABAIN_09025

2. RXN-9787, EC 2.8.1.7
   L-Cysteine + a [ThiI sulfur-carrier protein]-L-cysteine -> L-Alanine + a ThiI persulfide  (cytosol)
   Genes: EABAIN_02535 or EABAIN_09765 or EABAIN_10410

3. RXN-9788, EC 2.8.1.7
   2 Reducedferredoxin + a ThiI persulfide + Adenylated-ThiS-Proteins -> AMP + 2 Oxidizedferredoxin + a [ThiI sulfur-carrier protein]-L-cysteine + C-terminal Gly-NH-CH(2)-C(O)SH residue  (cytosol)
   Genes: EABAIN_02535 or EABAIN_09765 or EABAIN_10410

Subsystem: THIAZOLE-SYN-GS1